Path2Models BMID000000140359: N-Glycan biosynthesis
Organism: Clostridium botulinum (strain Hall / ATCC 3502 / NCTC 13319 / Type A)
1 reaction and 1 gene.
The model assigns no subsystems; reactions are grouped by the KEGG pathway of their KEGG reaction, so a group may be only a fragment of its pathway. Arrows are two-way because the pipeline did not curate directions.

1. GDPmannose:dolichyl-phosphate O-beta-D-mannosyltransferase, EC 2.4.1.83
   H(+) + GDP-alpha-D-mannose + Dolichyl phosphate ⇌ Dolichyl phosphate D-mannose + GDP(2-)  (intracellular)
   Genes: CLC_0356